AGORA2 Escherichia coli P0304816 11: Vitamin B6 metabolism
Organism: Escherichia coli P0304816 11
14 reactions and 14 genes.

1. Erythrose 4-phosphate dehydrogenase (E4PD), EC 1.2.1.72
   D-Erythrose 4-phosphate + H2O + NAD+ ⇌ 4-Phospho-D-erythronate + 2 H+ + NADH  (cytosol)
   Genes: 1116187.3.2359.peg
   MetaNetX MNXR1822

2. Erythronate 4-phosphate (4per) dehydrogenase (PERD), EC 1.1.1.290
   4-Phospho-D-erythronate + NAD+ ⇌ H+ + NADH + 2-Oxo-3-hydroxy-4-phosphobutanoate  (cytosol)
   Genes: 1116187.3.1549_4.peg or 1116187.3.2955_3.peg
   MetaNetX MNXR4160

3. O-Phospho-4-hydroxy-L-threonine:2-oxoglutarate aminotransferase (OHPBAT), EC 2.6.1.52
   L-glutamate + 2-Oxo-3-hydroxy-4-phosphobutanoate ⇌ 2-Oxoglutarate + O-Phospho-4-hydroxy-L-threonine  (cytosol)
   Genes: 1116187.3.1353.peg
   MetaNetX MNXR32039

4. 4-Hydroxy-L-threonine synthase (4HTHRS), EC 4.2.3.1
   H2O + O-Phospho-4-hydroxy-L-threonine → 4-Hydroxy-L-threonine + phosphate  (cytosol)
   Genes: ECP030481611_RS26560
   MetaNetX MNXR239

5. NAD-dependent threonine 4-phosphate dehydrogenase (PHTHRDH), EC 1.1.1.262
   NAD+ + O-Phospho-4-hydroxy-L-threonine ⇌ 2-Amino-3-oxo-4-phosphonooxybutyrate + H+ + NADH  (cytosol)
   Genes: 1116187.3.445_6.peg
   MetaNetX MNXR85368

6. 4-hydroxythreonine-4-phosphate dehydrogenase (AMOPBHL), EC 1.1.1.262
   2-Amino-3-oxo-4-phosphonooxybutyrate + H+ → 3-Amino-2-oxopropyl phosphate + CO2  (cytosol)
   MetaNetX MNXR85587

7. pyridoxine 5-phosphate synthase (PDX5PSYN), EC 2.6.99.2
   3-Amino-2-oxopropyl phosphate + 1-deoxy-D-xylulose 5-phosphate → 2 H2O + H+ + Pyridoxine 5-phosphate + phosphate  (cytosol)
   Genes: 1116187.3.3185.peg
   MetaNetX MNXR8716

8. Pyridoxine 5-Phosphate Oxidase (PDX5PO), EC 1.4.3.5
   O2 + Pyridoxine 5-phosphate → Hydrogen peroxide + Pyridoxal 5-phosphate  (cytosol)
   Genes: 1116187.3.2176.peg
   MetaNetX MNXR4138

9. Pyridoxal 5-Phosphate Phosphatase (PYDXPP), EC 3.1.3.74
   H2O + Pyridoxal 5-phosphate → phosphate + Pyridoxal  (cytosol)
   Genes: 1116187.3.1207_16.peg
   Rhea 20536; KEGG R00173; MetaNetX MNXR103368

10. Pyridoxal Kinase (PYDXK), EC 2.7.1.35
   ATP + Pyridoxal → ADP + H+ + Pyridoxal 5-phosphate  (cytosol)
   Genes: 1116187.3.2174_11.peg or 1116187.3.3038_11.peg
   Rhea 10227; KEGG R00174; MetaNetX MNXR103361

11. pyridoxine 5-phosphate oxidase (anaerboic (PDX5PO2), EC 1.4.3.5
   NAD+ + Pyridoxine 5-phosphate → H+ + NADH + Pyridoxal 5-phosphate  (cytosol)

12. Pyridoxamine Kinase (PYDAMK), EC 2.7.1.35
   ATP + Pyridoxamine → ADP + H+ + Pyridoxamine 5-phosphate  (cytosol)
   Genes: ECP030481611_RS11220 or ECP030481611_RS15595
   Rhea 25107; KEGG R02493; MetaNetX MNXR103357

13. Pyridoxamine 5-Phosphate Oxidase (PYAM5POr), EC 1.4.3.5
   H2O + O2 + Pyridoxamine 5-phosphate → Hydrogen peroxide + Ammonium + Pyridoxal 5-phosphate  (cytosol)
   Genes: ECP030481611_RS11230
   MetaNetX MNXR84084

14. Pyridoxine Kinase (PYDXNK), EC 2.7.1.35
   ATP + Pyridoxine → ADP + H+ + Pyridoxine 5-phosphate  (cytosol)
   Genes: ECP030481611_RS15595 or ECP030481611_RS11220
   Rhea 25111; KEGG R01909; MetaNetX MNXR103362